RA11 (SystemsBioinformatics/pub-data): folate transformations I
Organism: Pseudomonas putida KT2440
8 reactions and 13 genes.

- ATP + N5-Formyl-THF-Glu-N -> 5-10-METHENYL-THF-GLU-N + ADP + phosphate in the system. 5-formyltetrahydrofolate cycloligase;methenyltetrahydrofolate synthetase;5,10-methenyltetrahydrofolate synthetase;5-formyltetrahydrofolate cyclo-ligase (EC 6.3.3.2), encoded by PP_5203.
- (-)CH2H4folate + NADP+ <-> 5-10-METHENYL-THF-GLU-N + NADPH in the system. 5,10-methylenetetrahydrofolate:NADP+ oxidoreductase;methylenetetrahydrofolate dehydrogenase;NADP-dependent methylenetetrahydrofolate dehydrogenase;NADP-dependent methylene tetrahydrofolate dehydrogenase;NADP+-dependent methylenetetrahydrofolate dehydrogenase (EC 1.5.1.5), encoded by PP_1945 or PP_2265.
- 5-10-METHENYL-THF-GLU-N + H2O <-> FORMYL-THF-GLU-N + H+ in the system. 5,10-methenyl-tetrahydropteroyl-[gamma-Glu] 5-hydrolase (decyclizing);methenyl tetrahydrofolate cyclohydrolase;5,10-methenyltetrahydrofolate 5-hydrolase (decyclizing);methenyltetrahydrofolate cyclohydrolase (EC 3.5.4.9), encoded by PP_1945 or PP_2265.
- FORMYL-THF-GLU-N + H2O -> formate + H+ + H4PteGlun in the system. formyltetrahydrofolate deformylase;10-formyltetrahydrofolate hydrolase (EC 3.5.1.10), encoded by PP_0327 or PP_1367 or PP_1943.
- L-serine + H4PteGlun <-> glycine + (-)CH2H4folate + H2O in the system. 5,10-methylenetetrahydrofolate:glycine hydroxymethyltransferase;serine hydroxymethyltransferase (EC 2.1.2.1), encoded by PP_0322 or PP_0671.
- glycine + NAD+ + H4PteGlun <-> ammonium + CO2 + (-)CH2H4folate + NADH in the system. glycine cleavage complex;glycine decarboxylase;gcv system, encoded by PP_0988 or PP_5192 or PP_5194.
- (-)CH2H4folate + NADH + H+ -> 5-METHYL-THF-GLU-N + NAD+ in the system. 5,10-methylenetetrahydrofolate reductase;methylene tetrahydrofolate reductase (EC 1.5.1.20), encoded by PP_4977.
- 5-METHYL-THF-GLU-N + L-homocysteine -> L-methionine + H4PteGlun in the system. methionine synthase;cob(I)alamin-dependent methionine synthase (EC 2.1.1.13), encoded by PP_2375.